One subsystem of KBase model GCF_000785105.2, a genome-scale metabolic model of Lentilactobacillus curieae: 54 reactions and 35 genes.
The model file names no subsystems; reactions are grouped by the subsystem or pathway that their identifiers have in BiGG, VMH, KEGG or MetaCyc, so a group may be only a fragment of its pathway.

1. ATP:CMP phosphotransferase, EC 2.7.4.14, 2.7.4.25
   ATP + CMP + H+ <-> ADP + CDP  (cytosol)
   Genes: PL11_RS09290

2. 2'-Deoxycytidine diphosphate:oxidized-thioredoxin 2'-oxidoreductase, EC 1.17.4.1
   CDP + trdrd -> H2O + dCDP + trdox  (cytosol)
   Genes: PL11_RS07725 and PL11_RS04705 and PL11_RS07720

3. ATP:dCMP phosphotransferase, EC 2.7.4.14, 2.7.4.25
   ATP + H+ + dCMP <-> ADP + dCDP  (cytosol)
   Genes: PL11_RS09290

4. dCTP:cytidine 5'-phosphotransferase, EC 2.7.1.48
   dCTP + Cytidine <-> CMP + H+ + dCDP  (cytosol)
   Genes: PL11_RS08635

5. dCTP:uridine 5'-phosphotransferase, EC 2.7.1.48
   Uridine + dCTP <-> H+ + UMP + dCDP  (cytosol)
   Genes: PL11_RS08635

6. dATP:uridine 5'-phosphotransferase, EC 2.7.1.48
   dATP + Uridine <-> H+ + UMP + dADP  (cytosol)
   Genes: PL11_RS08635

7. dTTP:uridine 5'-phosphotransferase, EC 2.7.1.48
   Uridine + TTP <-> H+ + UMP + dTDP  (cytosol)
   Genes: PL11_RS08635

8. Uridine 5'-monophosphate phosphohydrolase, EC 3.1.3.5
   H2O + UMP -> Phosphate + Uridine  (cytosol)
   Genes: PL11_RS03990 and PL11_RS01235

9. UTP:uridine 5'-phosphotransferase, EC 2.7.1.48
   UTP + Uridine <-> UDP + H+ + UMP  (cytosol)
   Genes: PL11_RS08635

10. dGTP:uridine 5'-phosphotransferase, EC 2.7.1.48
   dGTP + Uridine <-> H+ + UMP + dGDP  (cytosol)
   Genes: PL11_RS08635

11. GTP:uridine 5'-phosphotransferase, EC 2.7.1.48
   GTP + Uridine <-> GDP + H+ + UMP  (cytosol)
   Genes: PL11_RS08635

12. ATP:uridine 5'-phosphotransferase, EC 2.7.1.48
   ATP + Uridine <-> ADP + H+ + UMP  (cytosol)
   Genes: PL11_RS08635

13. dUTP:uridine 5'-phosphotransferase, EC 2.7.1.48
   Uridine + dUTP <-> H+ + UMP + dUDP  (cytosol)
   Genes: PL11_RS08635

14. ITP:uridine 5'-phosphotransferase, EC 2.7.1.48
   ITP + Uridine <-> H+ + IDP + UMP  (cytosol)
   Genes: PL11_RS08635

15. ITP:cytidine 5'-phosphotransferase, EC 2.7.1.48
   ITP + Cytidine <-> CMP + H+ + IDP  (cytosol)
   Genes: PL11_RS09290

16. ATP:UMP phosphotransferase, EC 2.7.4.14, 2.7.4.22, 2.7.4.4
   ATP + H+ + UMP -> ADP + UDP  (cytosol)

17. dUTP:cytidine 5'-phosphotransferase, EC 2.7.1.48
   dUTP + Cytidine <-> CMP + H+ + dUDP  (cytosol)
   Genes: PL11_RS08635

18. dGTP:cytidine 5'-phosphotransferase, EC 2.7.1.48
   dGTP + Cytidine <-> CMP + H+ + dGDP  (cytosol)
   Genes: PL11_RS08635

19. Uridine:phosphate alpha-D-ribosyltransferase, EC 2.4.2.2, 2.4.2.3
   Phosphate + Uridine <-> Uracil + Ribose 1-phosphate  (cytosol)
   Genes: PL11_RS06770

20. uracil hydro-lyase (adding D-ribose 5-phosphate;pseudouridine-5'-phosphate-forming), EC 3.2.-.-, 4.2.1.70
   Uracil + ribose-5-phosphate -> H2O + Pseudouridine 5'-phosphate  (cytosol)
   Genes: (PL11_RS06655 and PL11_RS09545) or (PL11_RS09075 and PL11_RS04825 and PL11_RS09315)

21. UMP:diphosphate phospho-alpha-D-ribosyltransferase, EC 2.4.2.9
   Uracil + PRPP -> PPi + H+ + UMP  (cytosol)
   Genes: PL11_RS09070 and PL11_RS10150

22. deoxyuridine:orthophosphate 2-deoxy-D-ribosyltransferase, EC 2.4.2.1, 2.4.2.23, 2.4.2.3
   Phosphate + Deoxyuridine <-> Uracil + deoxyribose-1-phosphate  (cytosol)
   Genes: PL11_RS06760 or PL11_RS06770

23. Cytidine:orthophosphate alpha-D-ribosyltransferase, EC 2.4.2.2
   Phosphate + Cytidine <-> Cytosine + Ribose 1-phosphate  (cytosol)
   Genes: PL11_RS06770

24. Cytosine aminohydrolase, EC 3.5.4.1
   H2O + H+ + Cytosine -> NH3 + Uracil  (cytosol)
   Genes: PL11_RS05100

25. dTTP:cytidine 5'-phosphotransferase, EC 2.7.1.48
   TTP + Cytidine <-> CMP + H+ + dTDP  (cytosol)
   Genes: PL11_RS08635

26. ATP:dTMP phosphotransferase, EC 2.7.4.12, 2.7.4.13, 2.7.4.9
   ATP + H+ + dTMP <-> ADP + dTDP  (cytosol)
   Genes: PL11_RS07770

27. dATP:cytidine 5'-phosphotransferase, EC 2.7.1.48
   dATP + Cytidine <-> CMP + H+ + dADP  (cytosol)
   Genes: PL11_RS08635

28. NADPH:oxidized-thioredoxin oxidoreductase, EC 1.6.4.5, 1.8.1.9
   NADPH + H+ + trdox <-> NADP + trdrd  (cytosol)
   Genes: PL11_RS02425 and PL11_RS07960

29. 2'-Deoxyuridine 5'-triphosphate:oxydized-thioredoxin 2'-oxidoreductase, EC 1.17.4.2
   CTP + trdrd -> H2O + dCTP + trdox  (cytosol)
   Genes: PL11_RS03710

30. 2'-Deoxyuridine 5'-triphosphate:oxydized-thioredoxin 2'-oxidoreductase, EC 1.17.4.2
   UTP + trdrd -> H2O + dUTP + trdox  (cytosol)
   Genes: PL11_RS03710

31. dUTP nucleotidohydrolase, EC 3.6.1.19, 3.6.1.23
   H2O + dUTP -> PPi + 2 H+ + dUMP  (cytosol)
   Genes: PL11_RS07610

32. ATP:deoxyuridine 5'-phosphotransferase, EC 2.7.1.21
   ATP + Deoxyuridine <-> ADP + H+ + dUMP  (cytosol)
   Genes: PL11_RS10175

33. 2'-Deoxyuridine 5'-monophosphate phosphohydrolase, EC 3.1.3.5
   H2O + dUMP -> Phosphate + Deoxyuridine  (cytosol)
   Genes: PL11_RS03990 and PL11_RS01235

34. 5,10-Methylenetetrahydrofolate:dUMP C-methyltransferase, EC 2.1.1.45
   5-10-Methylenetetrahydrofolate + dUMP -> dTMP + Dihydrofolate  (cytosol)
   Genes: PL11_RS09250

35. Thymidylate 5'-phosphohydrolase, EC 3.1.3.35, 3.1.3.5
   H2O + dTMP -> Phosphate + Thymidine  (cytosol)
   Genes: PL11_RS03990 and PL11_RS01235

36. ATP:thymidine 5'-phosphotransferase, EC 2.7.1.21
   ATP + Thymidine <-> ADP + H+ + dTMP  (cytosol)
   Genes: PL11_RS10175

37. 2'-Deoxyuridine 5'-diphosphate:oxidized-thioredoxin 2'-oxidoreductase, EC 1.17.4.1
   UDP + trdrd -> H2O + dUDP + trdox  (cytosol)
   Genes: PL11_RS04705 and PL11_RS07725 and PL11_RS07720

38. 2'-Deoxycytidine 5'-monophosphate phosphohydrolase, EC 3.1.3.-, 3.1.3.5
   H2O + dCMP -> Phosphate + Deoxycytidine  (cytosol)
   Genes: PL11_RS03990 and PL11_RS01235

39. dCMP aminohydrolase, EC 3.5.4.12
   H2O + H+ + dCMP -> NH3 + dUMP  (cytosol)
   Genes: PL11_RS00550

40. Orotidine-5'-phosphate:diphosphate phospho-alpha-D-ribosyl-transferase, EC 2.4.2.10
   PRPP + Orotate -> PPi + H+ + Orotidylic acid  (cytosol)
   Genes: PL11_RS03345

41. orotidine-5'-phosphate carboxy-lyase (UMP-forming), EC 4.1.1.23
   H+ + Orotidylic acid -> CO2 + UMP  (cytosol)
   Genes: PL11_RS03350

42. (S)-Dihydroorotate amidohydrolase, EC 3.5.2.3
   H2O + S-Dihydroorotate <-> H+ + N-Carbamoyl-L-aspartate  (cytosol)
   Genes: PL11_RS03690

43. 2',3'-Cyclic CMP 3'-nucleotidohydrolase, EC 3.1.4.16
   H2O + 2',3'-Cyclic CMP -> H+ + 3'-CMP  (cytosol)
   Genes: PL11_RS02455

44. Cytidine-5'-monophosphate phosphohydrolase, EC 3.1.3.5, 3.1.3.91
   H2O + CMP -> Phosphate + Cytidine  (cytosol)
   Genes: PL11_RS03990 and PL11_RS01235

45. GTP:cytidine 5'-phosphotransferase, EC 2.7.1.-, 2.7.1.48
   GTP + Cytidine <-> GDP + CMP + H+  (cytosol)
   Genes: PL11_RS08635

46. ATP:cytidine 5'-phosphotransferase, EC 2.7.1.-, 2.7.1.213, 2.7.1.48
   ATP + Cytidine <-> ADP + CMP + H+  (cytosol)
   Genes: PL11_RS08635

47. UTP:cytidine 5'-phosphotransferase, EC 2.7.1.48
   UTP + Cytidine <-> UDP + CMP + H+  (cytosol)
   Genes: PL11_RS08635

48. 2',3'-Cyclic UMP 3'-nucleotidohydrolase, EC 3.1.4.16
   H2O + 2',3'-Cyclic UMP -> H+ + 3'-UMP  (cytosol)
   Genes: PL11_RS02455

49. 5-Methylcytosine aminohydrolase, EC 3.5.4.1
   H2O + H+ + 5-Methylcytosine -> NH3 + Thymine  (cytosol)
   Genes: PL11_RS05100

50. P1,P4-bis(5'-uridyl)-tetraphosphate uridylohydrolase, EC 3.6.1.17
   H2O + UppppU -> UTP + H+ + UMP  (cytosol)
   Genes: PL11_RS06200

51. UTP:L-glutamine amido-ligase (ADP-forming), EC 6.3.4.2
   H2O + ATP + L-Glutamine + UTP -> ADP + Phosphate + L-Glutamate + CTP + 2 H+  (cytosol)
   Genes: PL11_RS07210

52. UTP:ammonia ligase(ADP-forming), EC 6.3.4.2
   ATP + NH3 + UTP <-> ADP + Phosphate + CTP + 2 H+  (cytosol)
   Genes: PL11_RS07210

53. hydrogen-carbonate:L-glutamine amido-ligase (ADP-forming, carbamate-phosphorylating), EC 6.3.5.5
   H2O + 2 ATP + L-Glutamine + H2CO3 -> 2 ADP + Phosphate + L-Glutamate + 2 H+ + Carbamoylphosphate  (cytosol)
   Genes: PL11_RS09065 and PL11_RS03700 and PL11_RS09060

54. Carbamoyl-phosphate:L-aspartate carbamoyltransferase, EC 2.1.3.2
   L-Aspartate + Carbamoylphosphate -> Phosphate + H+ + N-Carbamoyl-L-aspartate  (cytosol)
   Genes: PL11_RS03695

Genes: PL11_RS09290, PL11_RS08635, PL11_RS03990, PL11_RS01235, PL11_RS03710, PL11_RS03350, PL11_RS05100, PL11_RS00550, PL11_RS03345, PL11_RS03690, PL11_RS02455, PL11_RS10175, PL11_RS06655, PL11_RS09545, PL11_RS09075, PL11_RS04825, PL11_RS09315, PL11_RS09070, PL11_RS10150, PL11_RS07210, PL11_RS03695, PL11_RS06200, PL11_RS09065, PL11_RS03700, PL11_RS09060, PL11_RS06770, PL11_RS07725, PL11_RS04705, PL11_RS07720, PL11_RS06760, PL11_RS07610, PL11_RS07770, PL11_RS02425, PL11_RS07960, PL11_RS09250

Subsystem: Pyrimidine metabolism